682148.3 (emmamglass/bacterialvaginosis_interactions): Arginine and proline metabolism
Organism: Gardnerella vaginalis 5-1
12 reactions and 10 genes.
The model file names no subsystems; reactions are grouped by the subsystem or pathway that their identifiers have in BiGG, VMH, KEGG or MetaCyc, so a group may be only a fragment of its pathway.
Identifiers like car:cauri_1343 are KEGG genes, often of other species, which seem to stand in for this genome's matching genes.

- Ornithine -> L-Proline + NH3 in the cytosol. L-Ornithine Ammonia-Lyase (Cyclizing; L-Proline-Forming) (EC 4.3.1.12), encoded by car:cauri_1343.
- NADP + L-Proline <-> 1-Pyrroline-5-carboxylate + NADPH + 2 H+ in the cytosol. 1-pyrroline-5-carboxylate reductase (EC 1.5.1.2), encoded by gva:HMPREF0424_0647.
- NAD + L-Proline <-> NADH + 2 H+ + 1-Pyrroline-5-carboxylate in the cytosol. 1-pyrroline-5-carboxylate reductase (EC 1.5.1.2), encoded by gva:HMPREF0424_0647.
- L-Proline -> D-Proline in the cytosol. Proline Racemase (EC 5.1.1.4), encoded by hdi:HDIA_0807.
- O2 + gamma-L-Glutamylputrescine + H2O -> gamma-glutamyl-gamma-butyraldehyde + H2O2 + NH3 in the cytosol. rxn05124 (EC 1.4.3.-, 1.4.3.M3), encoded by bac:BamMC406_5161.
- (2S,4R)-2-amino-4-hydroxypentanedioate + 2-Oxoglutarate <-> (2R)-2-hydroxy-4-oxopentanedioate + L-Glutamate in the cytosol. L-erythro-4-Hydroxyglutamate:2-oxoglutarate aminotransferase (EC 2.6.1.1, 2.6.1.23), encoded by gva:HMPREF0424_1220.
- ATP + L-Glutamate <-> ADP + L-Glutamyl 5-phosphate in the cytosol. ATP-L-glutamate 5-phosphotransferase (EC 2.7.2.11), encoded by gva:HMPREF0424_1221.
- L-Glutamyl 5-phosphate + NADPH + H+ -> L-Glutamate5-semialdehyde + NADP + Phosphate in the cytosol. Glutamate-5-Semialdehyde Dehydrogenase, Glyoxysome (EC 1.2.1.41), encoded by gva:HMPREF0424_1018.
- Putrescine + Acetyl-CoA -> N-Acetylputrescine + CoA + H+ in the cytosol. Acetyl-Coa:Putrescine N-Acetyltransferase (EC 2.3.1.57), encoded by vmi:AL543_00640.
- 4-Guanidinobutanamide + H2O -> 4-Guanidinobutanoate + NH3 in the cytosol. 4-Guanidinobutanamide amidohydrolase (EC 3.5.1.4), encoded by vei:Veis_0353 or lagg:B0E33_10030.
- trans-4-Hydroxy-L-proline + NAD <-> 3-Hydroxy-L-1-pyrroline-5-carboxylate + NADH + 2 H+ in the cytosol. HPROa (EC 1.5.1.2), encoded by gva:HMPREF0424_0647.
- NADP + trans-4-Hydroxy-L-proline <-> NADPH + 2 H+ + 3-Hydroxy-L-1-pyrroline-5-carboxylate in the cytosol. L-hydroxyproline dehydrogenase (NADP) (EC 1.5.1.2), encoded by gva:HMPREF0424_0647.

Genes: car:cauri_1343, bac:BamMC406_5161, gva:HMPREF0424_1018, gva:HMPREF0424_1221, gva:HMPREF0424_1220, vmi:AL543_00640, vei:Veis_0353, lagg:B0E33_10030, gva:HMPREF0424_0647, hdi:HDIA_0807